HOT1A3_annotate_genome_gapfill_model_SEED_model (wosnat/HOT1A3-model): Reactions with no subsystem (part 1 of 3)
Organism: an organism or community that the file does not name
367 reactions and 265 genes.

1. citrate hydroxymutase (rxn00973_c0), EC 4.2.1.3
   Citrate => Isocitrate  (cytosol_0)
   Genes: ACZ81_RS01640 or ACZ81_RS03455 or ACZ81_RS03425

2. succinate dehyrdogenase (rxn10126_c0)
   FADH2 + Ubiquinone-8 => FAD + H+ + Ubiquinol-8  (cytosol_0)
   Genes: ACZ81_RS09775 or ACZ81_RS09780 or ACZ81_RS09785 or ACZ81_RS09790

3. D glucose 6 phosphate aldose ketose isomerase (rxn00558_c0), EC 5.3.1.9
   D-glucose-6-phosphate <=> D-fructose-6-phosphate  (cytosol_0)
   Genes: ACZ81_RS15045

4. ADP:D-fructose-6-phosphate 1-phosphotransferase (rxn04043_c0), EC 2.7.1.146
   ADP + D-fructose-6-phosphate <=> AMP + 2 H+ + D-fructose-1,6-bisphosphate  (cytosol_0)
   Genes: ACZ81_RS14565

5. D mannose 6 phosphate aldose ketose isomerase (rxn00559_c0), EC 5.3.1.8
   D-mannose-6-phosphate <=> D-fructose-6-phosphate  (cytosol_0)
   Genes: ACZ81_RS07965 or ACZ81_RS17255

6. Dihydrolipoamide:NAD+ oxidoreductase (rxn01241_c0), EC 1.8.1.4
   NAD + Dihydrolipoamide <=> NADH + H+ + Lipoamide  (cytosol_0)
   Genes: ACZ81_RS14645

7. protein dithiol NADP plus oxidoreductase (rxn06526_c0), EC 1.8.1.8
   NADP + Protein dithiol <=> NADPH + H+ + Protein disulfide  (cytosol_0)
   Genes: ACZ81_RS19100

8. Ferredoxin:NADP+ oxidoreductase (rxn05937_c0), EC 1.18.1.2
   NADP + H+ + Reducedferredoxin => NADPH + Oxidizedferredoxin  (cytosol_0)
   Genes: ACZ81_RS12805

9. Biotin synthase (rxn08180_c0), EC 2.8.1.6
   S-Adenosyl-L-methionine + S + Dethiobiotin => L-Methionine + H+ + BIOT + 5'-Deoxyadenosine  (cytosol_0)
   Genes: ACZ81_RS06665

10. aminopeptidase (rxn12635_c0), EC 3.4.13.18
   H2O + Gly-Met <=> Glycine + L-Methionine  (cytosol_0)
   Genes: ACZ81_RS11945 or ACZ81_RS15925 or ACZ81_RS04825 or ACZ81_RS10220 or ACZ81_RS17795 or ACZ81_RS08315 or ACZ81_RS15625

11. aminopeptidase (rxn12637_c0), EC 3.4.13.18
   H2O + gly-asp-L <=> Glycine + L-Aspartate  (cytosol_0)
   Genes: ACZ81_RS04825 or ACZ81_RS10220 or ACZ81_RS17795 or ACZ81_RS08315 or ACZ81_RS15625 or ACZ81_RS11945 or ACZ81_RS15925

12. Gly-Phe aminopeptidase (rxn12846_c0), EC 3.4.11.2
   H2O + Gly-Phe <=> Glycine + L-Phenylalanine  (cytosol_0)
   Genes: ACZ81_RS15925 or ACZ81_RS11945 or ACZ81_RS15625 or ACZ81_RS10220 or ACZ81_RS17795 or ACZ81_RS04825 or ACZ81_RS08315

13. aminopeptidase (rxn12641_c0), EC 3.4.13.18
   H2O + L-alanylglycine <=> Glycine + L-Alanine  (cytosol_0)
   Genes: ACZ81_RS15925 or ACZ81_RS11945 or ACZ81_RS15625 or ACZ81_RS17795 or ACZ81_RS10220 or ACZ81_RS08315 or ACZ81_RS04825

14. Gly-Try aminopeptidase (rxn12847_c0), EC 3.4.11.2
   H2O + Gly-Tyr <=> Glycine + L-Tyrosine  (cytosol_0)
   Genes: ACZ81_RS15925 or ACZ81_RS11945 or ACZ81_RS10220 or ACZ81_RS17795 or ACZ81_RS04825 or ACZ81_RS08315 or ACZ81_RS15625

15. aminopeptidase (rxn12646_c0), EC 3.4.13.18
   H2O + Gly-Gln <=> Glycine + L-Glutamine  (cytosol_0)
   Genes: ACZ81_RS17795 or ACZ81_RS10220 or ACZ81_RS08315 or ACZ81_RS04825 or ACZ81_RS15625 or ACZ81_RS15925 or ACZ81_RS11945

16. Gly-Cys aminopeptidase (rxn12844_c0), EC 3.4.11.2
   H2O + Gly-Cys <=> Glycine + L-Cysteine  (cytosol_0)
   Genes: ACZ81_RS15625 or ACZ81_RS10220 or ACZ81_RS08315 or ACZ81_RS17795 or ACZ81_RS04825 or ACZ81_RS11945 or ACZ81_RS15925

17. methionyl aminopeptidase (rxn12634_c0)
   H2O + gly-glu-L <=> L-Glutamate + Glycine  (cytosol_0)
   Genes: ACZ81_RS11945 or ACZ81_RS15925 or ACZ81_RS10220 or ACZ81_RS17795 or ACZ81_RS08315 or ACZ81_RS04825 or ACZ81_RS15625

18. 10-Formyltetrahydrofolate:L-glutamate ligase (ADP-forming) (rxn01210_c0), EC 6.3.2.12, 6.3.2.17
   ATP + L-Glutamate + 10-Formyltetrahydrofolate => ADP + Phosphate + H+ + 10-Formyl-THF-L-glutamate  (cytosol_0)
   Genes: ACZ81_RS12280

19. methionyl aminopeptidase (rxn12640_c0)
   H2O + ala-L-glu-L <=> L-Glutamate + L-Alanine  (cytosol_0)
   Genes: ACZ81_RS15925 or ACZ81_RS11945 or ACZ81_RS08315 or ACZ81_RS10220 or ACZ81_RS17795 or ACZ81_RS04825 or ACZ81_RS15625

20. 4-Hydroxy-L-glutamate:2-oxoglutarate aminotransferase (rxn02339_c0), EC 2.6.1.23
   2-Oxoglutarate + 4-Hydroxy-L-glutamate <=> L-Glutamate + 4-Hydroxy-2-oxoglutarate  (cytosol_0)
   Genes: ACZ81_RS10510 or ACZ81_RS11380 or ACZ81_RS11065

21. gamma glutamyltranspeptidase family protein (rxn02792_c0), EC 2.3.2.2
   L-Glutamate + H+ + L-3-Cyanoalanine => H2O + CO2 + gamma-Glutamyl-3-aminopropiononitrile  (cytosol_0)
   Genes: ACZ81_RS01825 or ACZ81_RS11015 or ACZ81_RS07895 or ACZ81_RS02395

22. ATP:L-glutamate 1-phosphotransferase (rxn00181_c0), EC 2.7.2.13
   ATP + L-Glutamate + H+ => ADP + L-Glutamyl 1-phosphate  (cytosol_0)
   Genes: ACZ81_RS03945

23. GramNegativeBiomass auto biomass (bio1)
   0.00280616 Menaquinone 8 + 0.00280616 NADP + 0.352233 L-Valine + 0.0311453 Stearoylcardiolipin (B. subtilis) + 0.00280616 Mg + 0.120677 L-Tyrosine + 0.50987 Glycine + 0.00280616 Calomide + 0.00280616 Cu2+ + 0.00280616 CoA + 0.00280616 Riboflavin + 0.179456 L-Serine + 0.00280616 Siroheme + 0.00280616 Sulfate + 0.00280616 Putrescine + 0.00280616 K+ + 0.0908319 UTP + 0.375389 L-Leucine + 0.00280616 S-Adenosyl-L-methionine + 0.00280616 Tetrahydrofolate + 0.219088 L-Glutamine + 0.00280616 Spermidine + 0.285438 L-Lysine + 0.0177198 TTP + 0.00280616 Pyridoxal phosphate + 0.00280616 Cl- + 0.427934 L-Alanine + 0.0841036 CTP + 0.184355 L-Proline + 0.0177198 dATP + 0.00280616 5-Methyltetrahydrofolate + 0.00280616 GSH + 0.246697 L-Arginine + 0.00280616 FMN + 40.1102 ATP + 0.00280616 Heme + 0.127801 L-Methionine + 0.00280616 ACP + Protein biosynthesis + 0.00280616 10-Formyltetrahydrofolate + 0.00280616 BIOT + 0.00280616 FAD + 35.5403 H2O + 0.200831 L-Aspartate + 0.0250106 Bactoprenyl diphosphate + 0.0792636 L-Histidine + 0.0250106 Peptidoglycan polymer (n subunits) + 0.00280616 Fe2+ + 0.154519 L-Phenylalanine + 0.00280616 NAD + 0.219088 L-Glutamate + 0.0761465 L-Cysteine + 0.00280616 TPP + 0.0311453 phosphatidylethanolamine dioctadecanoyl + 0.00280616 UDP-N-acetylglucosamine + 0.00280616 Zn2+ + 0.0311453 Phosphatidylglycerol dioctadecanoyl + 0.211073 L-Threonine + 0.0143233 dGTP + 0.00280616 Co2+ + 0.00280616 fe3 + 0.00280616 Mn2+ + RNA transcription + DNA replication + 0.0143233 dCTP + 0.241799 L-Isoleucine + 0.00280616 2-Demethylmenaquinone 8 + 0.0250106 core oligosaccharide lipid A + 0.00280616 Ubiquinone-8 + 0.135407 GTP + 0.0472019 L-Tryptophan + 0.00280616 Ca2+ + 0.200831 L-Asparagine => 0.00280616 Cobinamide + 0.484604 PPi + 0.00280616 Dimethylbenzimidazole + 40 H+ + Biomass + 0.0250106 Peptidoglycan polymer (n-1 subunits) + 40 ADP + 0.00280616 apo-ACP + 39.9972 Phosphate  (cytosol_0)

24. Peptidoglycan subunit synthesis (rxn10199_c0)
   Undecaprenyl-diphospho-N-acetylmuramoyl--N-acetylglucosamine-L-ala-D-glu-meso-2-6-diaminopimeloyl-D-ala-D-ala + Peptidoglycan polymer (n-1 subunits) <=> Bactoprenyl diphosphate + Peptidoglycan polymer (n subunits)  (cytosol_0)
   Genes: ACZ81_RS01990 or ACZ81_RS01785

25. methionyl aminopeptidase (rxn12644_c0)
   H2O + ala-L-Thr-L <=> L-Alanine + L-Threonine  (cytosol_0)
   Genes: ACZ81_RS11945 or ACZ81_RS15925 or ACZ81_RS15625 or ACZ81_RS10220 or ACZ81_RS08315 or ACZ81_RS17795 or ACZ81_RS04825

26. aminopeptidase (rxn12639_c0), EC 3.4.13.18
   H2O + Ala-Gln <=> L-Alanine + L-Glutamine  (cytosol_0)
   Genes: ACZ81_RS17795 or ACZ81_RS10220 or ACZ81_RS04825 or ACZ81_RS08315 or ACZ81_RS15625 or ACZ81_RS11945 or ACZ81_RS15925

27. aminopeptidase (rxn12633_c0), EC 3.4.13.18
   H2O + ala-L-asp-L <=> L-Alanine + L-Aspartate  (cytosol_0)
   Genes: ACZ81_RS15625 or ACZ81_RS17795 or ACZ81_RS10220 or ACZ81_RS08315 or ACZ81_RS04825 or ACZ81_RS15925 or ACZ81_RS11945

28. aminopeptidase (rxn12642_c0), EC 3.4.13.18
   H2O + Ala-His <=> L-Alanine + L-Histidine  (cytosol_0)
   Genes: ACZ81_RS15925 or ACZ81_RS11945 or ACZ81_RS17795 or ACZ81_RS10220 or ACZ81_RS04825 or ACZ81_RS08315 or ACZ81_RS15625

29. methionyl aminopeptidase (rxn12636_c0)
   H2O + H+ + met-L-ala-L <=> L-Alanine + L-Methionine  (cytosol_0)
   Genes: ACZ81_RS04825 or ACZ81_RS10220 or ACZ81_RS17795 or ACZ81_RS08315 or ACZ81_RS15625 or ACZ81_RS15925 or ACZ81_RS11945

30. L-Histidinol:NAD+ oxidoreductase (rxn00859_c0), EC 1.1.1.23
   H2O + 2 NAD + L-Histidinol <=> 2 NADH + 3 H+ + L-Histidine  (cytosol_0)
   Genes: ACZ81_RS12710

31. Gly-Leu aminopeptidase (rxn12845_c0), EC 3.4.11.2
   H2O + Gly-Leu <=> Glycine + L-Leucine  (cytosol_0)
   Genes: ACZ81_RS15925 or ACZ81_RS11945 or ACZ81_RS15625 or ACZ81_RS04825 or ACZ81_RS10220 or ACZ81_RS17795 or ACZ81_RS08315

32. Glycodeoxycholate amidohydrolase (rxn03094_c0), EC 3.5.1.24
   H2O + Glycodeoxycholate <=> Glycine + Deoxycholate  (cytosol_0)
   Genes: ACZ81_RS18315 or ACZ81_RS15335

33. methionyl aminopeptidase (rxn12645_c0)
   H2O + gly-asn-L <=> Glycine + L-Asparagine  (cytosol_0)
   Genes: ACZ81_RS15925 or ACZ81_RS11945 or ACZ81_RS15625 or ACZ81_RS10220 or ACZ81_RS17795 or ACZ81_RS08315 or ACZ81_RS04825

34. Taurodeoxycholate amidohydrolase (rxn03095_c0), EC 3.5.1.24
   H2O + Taurodeoxycholate <=> Taurine + Deoxycholate  (cytosol_0)
   Genes: ACZ81_RS18315 or ACZ81_RS15335

35. deoxycholate:FAD oxidoreductase (7alpha-dehydroxylating) (rxn04997_c0), EC 1.17.99.5
   H2O + FAD + H+ + Deoxycholate <=> Cholate + FADH2  (cytosol_0)
   Genes: ACZ81_RS12805

36. thiazole phosphate synthesis (rxn09310_c0)
   ATP + L-Tyrosine + L-Cysteine + 1-deoxy-D-xylulose5-phosphate => H2O + CO2 + PPi + AMP + L-Alanine + 2 H+ + 4-Methyl-5--2-phosphoethyl-thiazole + 4-Hydroxy-benzylalcohol  (cytosol_0)
   Genes: ACZ81_RS00485

37. L phenylalanine tetrahydrobiopterin oxygen oxidoreductase4 hydroxylating (rxn04989_c0), EC 1.14.16.1
   O2 + L-Phenylalanine + Tetrahydrobiopterin => L-Tyrosine + 4a-Hydroxytetrahydrobiopterin  (cytosol_0)
   Genes: ACZ81_RS05480

38. 4a-hydroxytetrahydrobiopterin hydro-lyase (rxn03236_c0), EC 4.2.1.96
   4a-Hydroxytetrahydrobiopterin <=> H2O + Dihydrobiopterin  (cytosol_0)
   Genes: ACZ81_RS08725

39. FACOAL160(ISO) (rxn05250_c0), EC 6.2.1.3
   ATP + CoA + fa6 => PPi + AMP + fa6coa  (cytosol_0)
   Genes: ACZ81_RS16200 or ACZ81_RS11530 or ACZ81_RS12340 or ACZ81_RS03600 or ACZ81_RS03410 or ACZ81_RS12595

40. isohexadecanoyl-glycerol-3-phosphate O-acyltransferase (rxn10210_c0), EC 2.3.1.15
   Glycerol-3-phosphate + fa6coa => CoA + 1-isohexadecanoyl-sn-glycerol 3-phosphate  (cytosol_0)
   Genes: ACZ81_RS19590

41. 14-methyl-pentadecanoyl-ACP:[acyl-carrier-protein] transferase (rxn05456_c0), EC 2.3.1.0
   CoA + 2 H+ + 14-methyl-pentadecanoyl-ACP <=> fa6coa + ACP  (cytosol_0)
   Genes: ACZ81_RS08560

42. Acyl carrier protein acetyltransferase (rxn05457_c0)
   CoA + Myristoyl-ACP <=> Myristoyl-CoA + ACP  (cytosol_0)
   Genes: ACZ81_RS08560

43. myristoyl CoA hydrolase (rxn08441_c0), EC 3.1.2.2
   H2O + Myristoyl-CoA => CoA + H+ + Myristic acid  (cytosol_0)
   Genes: ACZ81_RS10170

44. Lysophospholipase L2 (2-acylglycerophosphoethanolamine, n-C14:0) (rxn08839_c0), EC 3.1.1.5
   H2O + 2-Acyl-sn-glycero-3-phosphoethanolamine tetradecanoyl <=> H+ + Glycerophosphoethanolamine + Myristic acid  (cytosol_0)
   Genes: ACZ81_RS06225 or ACZ81_RS14850

45. Lysophospholipase L1 (2-acylglycerophosphoethanolamine, n-C16:1) (periplasm) (rxn08807_c0), EC 3.1.1.5
   H2O + 1-Acyl-sn-glycero-3-phosphoethanolamine hexadec-9-enoyl <=> H+ + Glycerophosphoethanolamine + hexadecenoate  (cytosol_0)
   Genes: ACZ81_RS14850 or ACZ81_RS06225

46. Lysophospholipase L2 (2-acylglycerophosphoethanolamine, n-C12:0) (rxn08838_c0), EC 3.1.1.5
   H2O + 2-Acyl-sn-glycero-3-phosphoethanolamine dodecanoyl <=> H+ + Glycerophosphoethanolamine + ddca  (cytosol_0)
   Genes: ACZ81_RS06225 or ACZ81_RS14850

47. Lysophospholipase L1 (2-acylglycerophosphoethanolamine, n-C18:1) (periplasm) (rxn08809_c0), EC 3.1.1.5
   H2O + L-2-Lysophosphatidylethanolamine <=> H+ + Glycerophosphoethanolamine + octadecenoate  (cytosol_0)
   Genes: ACZ81_RS14850 or ACZ81_RS06225

48. Lysophospholipase L2 (2-acylglycerophosphoethanolamine, n-C16:0) (rxn08841_c0), EC 3.1.1.5
   H2O + 2-Acyl-sn-glycero-3-phosphoethanolamine (n-C16:0) <=> H+ + Palmitate + Glycerophosphoethanolamine  (cytosol_0)
   Genes: ACZ81_RS06225 or ACZ81_RS14850

49. Lysophospholipase L1 (2-acylglycerophosphotidate, n-C16:0) (periplasm) (rxn08799_c0), EC 3.1.1.5
   H2O + 1-hexadecanoyl-sn-glycerol 3-phosphate <=> 2 H+ + Glycerol-3-phosphate + Palmitate  (cytosol_0)
   Genes: ACZ81_RS14850 or ACZ81_RS06225

50. glycerol-3-phosphate dehydrogenase (menaquinone-8) (rxn08557_c0), EC 1.1.99.5
   Glycerol-3-phosphate + Menaquinone 8 => Glycerone-phosphate + Menaquinol 8  (cytosol_0)
   Genes: ACZ81_RS01025

51. Glycerone phosphate phosphohydrolase (alkaline optimum) (rxn00743_c0), EC 3.1.3.1, 3.1.3.2
   H2O + Glycerone-phosphate => Phosphate + Glycerone  (cytosol_0)
   Genes: ACZ81_RS13675 or ACZ81_RS14895 or ACZ81_RS11835

52. alpha,beta-Dihydroxyethyl-TPP:formaldehyde glycolaldehydetransferase (rxn04677_c0), EC 2.2.1.3
   Formaldehyde + 2-(1,2-Dihydroxyethyl)-TPP <=> TPP + Glycerone  (cytosol_0)
   Genes: ACZ81_RS13000

53. 2-Acetolactate pyruvate-lyase (carboxylating) (rxn02185_c0), EC 2.2.1.6
   TPP + ALCTT <=> Pyruvate + 2-Hydroxyethyl-ThPP  (cytosol_0)
   Genes: ACZ81_RS02230 or ACZ81_RS02225

54. (S)-2-Aceto-2-hydroxybutanoate pyruvate-lyase (carboxylating) (rxn03194_c0), EC 2.2.1.6
   2-Oxobutyrate + 2-Hydroxyethyl-ThPP <=> TPP + 2-Aceto-2-hydroxybutanoate  (cytosol_0)
   Genes: ACZ81_RS02230 or ACZ81_RS02225

55. D xylulose 5 phosphate thiamin diphosphate glycolaldehydetransferase (rxn04676_c0), EC 2.2.1.1, 2.2.1.3
   TPP + D-Xylulose5-phosphate <=> Glyceraldehyde3-phosphate + 2-(1,2-Dihydroxyethyl)-TPP  (cytosol_0)
   Genes: ACZ81_RS13000

56. fumarate reductase (rxn08527_c0), EC 1.3.99.1
   Fumarate + Menaquinol 8 <=> Succinate + Menaquinone 8  (cytosol_0)
   Genes: ACZ81_RS09780 or ACZ81_RS09775 or ACZ81_RS09790 or ACZ81_RS09785

57. fumarate reductase (rxn08528_c0), EC 1.3.99.1
   Fumarate + 2-Demethylmenaquinol 8 <=> Succinate + 2-Demethylmenaquinone 8  (cytosol_0)
   Genes: ACZ81_RS09775 or ACZ81_RS09780 or ACZ81_RS09785 or ACZ81_RS09790

58. quinone reductase (rxn08976_c0), EC 1.6.5.2, 1.6.5.3
   NADH + H+ + 2-Demethylmenaquinone 8 => NAD + 2-Demethylmenaquinol 8  (cytosol_0)
   Genes: ACZ81_RS18785

59. S-adenosylmethione:2-demethylmenaquinone methyltransferase (rxn10094_c0)
   2-Demethylmenaquinone 8 + S-Adenosyl-L-methionine => S-Adenosyl-homocysteine + Menaquinone 8 + H+  (cytosol_0)
   Genes: unknown gene

60. S-Adenosyl-L-methionine:calmodulin-L-lysine N6-methyltransferase (rxn06570_c0), EC 2.1.1.60
   S-Adenosyl-L-methionine + Calmodulin L-lysine <=> S-Adenosyl-homocysteine + H+ + Calmodulin N6-methyl-L-lysine  (cytosol_0)
   Genes: ACZ81_RS10695 or ACZ81_RS18250

61. NADH dehydrogenase (menaquinone-8 & 0 protons) (rxn08971_c0), EC 1.6.5.3
   NADH + H+ + Menaquinone 8 => NAD + Menaquinol 8  (cytosol_0)
   Genes: ACZ81_RS18785

62. isopentadecanoyl-CDPdiacylglycerol:sn-glycerol-3-phosphate 3-phosphatidyltransferase (rxn10262_c0), EC 2.7.8.5
   Glycerol-3-phosphate + CDP-1,2-diisopentadecanoylglycerol <=> CMP + Diisopentadecanoylphosphatidylglycerophosphate  (cytosol_0)
   Genes: ACZ81_RS10490

63. isopentadecanoyl-Phosphatidylglycerophosphate phosphohydrolase (rxn10268_c0), EC 3.1.3.27
   H2O + Diisopentadecanoylphosphatidylglycerophosphate => Phosphate + H+ + Diisopentadecanoylphosphatidylglycerol  (cytosol_0)
   Genes: ACZ81_RS13010

64. anteisopentadecanoyl-glycerol-3-phosphate O-acyltransferase (rxn10209_c0), EC 2.3.1.15
   Glycerol-3-phosphate + fa4coa => CoA + 1-anteisopentadecanoyl-sn-glycerol 3-phosphate  (cytosol_0)
   Genes: ACZ81_RS19590

65. isoheptadecanoyl-glycerol-3-phosphate O-acyltransferase (rxn10205_c0), EC 2.3.1.15
   Glycerol-3-phosphate + fa11coa => CoA + 1-isoheptadecanoyl-sn-glycerol 3-phosphate  (cytosol_0)
   Genes: ACZ81_RS19590

66. Lysophospholipase L2 (2-acylglycerophosphotidate, n-C12:0) (rxn08817_c0), EC 3.1.1.5
   H2O + 2-dodecanoyl-sn-glycerol 3-phosphate <=> 2 H+ + Glycerol-3-phosphate + ddca  (cytosol_0)
   Genes: ACZ81_RS14850 or ACZ81_RS06225

67. Lysophospholipase L1 (2-acylglycerophosphotidate, n-C12:0) (periplasm) (rxn08796_c0), EC 3.1.1.5
   H2O + 1-dodecanoyl-sn-glycerol 3-phosphate <=> H+ + Glycerol-3-phosphate + ddca  (cytosol_0)
   Genes: ACZ81_RS06225 or ACZ81_RS14850

68. Lysophospholipase L2 (2-acylglycerophosphotidate, n-C18:1) (rxn08823_c0), EC 3.1.1.5
   H2O + 2-octadec-11-enoyl-sn-glycerol 3-phosphate <=> 2 H+ + Glycerol-3-phosphate + octadecenoate  (cytosol_0)
   Genes: ACZ81_RS14850 or ACZ81_RS06225

69. Lysophospholipase L1 (2-acylglycerophosphotidate, n-C18:1) (periplasm) (rxn08802_c0), EC 3.1.1.5
   H2O + 1-octadec-11-enoyl-sn-glycerol 3-phosphate <=> 2 H+ + Glycerol-3-phosphate + octadecenoate  (cytosol_0)
   Genes: ACZ81_RS14850 or ACZ81_RS06225

70. anteisopentadecanoyl-CDPdiacylglycerol:sn-glycerol-3-phosphate 3-phosphatidyltransferase (rxn10263_c0), EC 2.7.8.5
   Glycerol-3-phosphate + CDP-1,2-dianteisopentadecanoylglycerol <=> CMP + Dianteisopentadecanoylphosphatidylglycerophosphate  (cytosol_0)
   Genes: ACZ81_RS10490

71. anteisopentadecanoyl-Phosphatidylglycerophosphate phosphohydrolase (rxn10269_c0), EC 3.1.3.27
   H2O + Dianteisopentadecanoylphosphatidylglycerophosphate => Phosphate + H+ + Dianteisopentadecanoylphosphatidylglycerol  (cytosol_0)
   Genes: ACZ81_RS13010

72. glycerol-3-phosphate acyltransferase (C18:0) (rxn08551_c0), EC 2.3.1.15
   H+ + Glycerol-3-phosphate + Octadecanoyl-ACP => ACP + 1-octadecanoyl-sn-glycerol 3-phosphate  (cytosol_0)
   Genes: ACZ81_RS19590

73. stearyl-ACP:[acyl-carrier-protein] transferase (rxn05459_c0), EC 2.3.1.3
   CoA + H+ + Octodecanoyl-ACP <=> strcoa + ACP  (cytosol_0)
   Genes: ACZ81_RS08560

74. 13-methyl-tetra-decanoyl-ACP:[acyl-carrier-protein] transferase (rxn05453_c0), EC 2.3.1.0
   CoA + 2 H+ + 13-methyl-tetra-decanoyl-ACP <=> fa3coa + ACP  (cytosol_0)
   Genes: ACZ81_RS08560

75. isopentadecanoyl-glycerol-3-phosphate O-acyltransferase (rxn10208_c0), EC 2.3.1.15
   Glycerol-3-phosphate + fa3coa => CoA + 1-isopentadecanoyl-sn-glycerol 3-phosphate  (cytosol_0)
   Genes: ACZ81_RS19590

76. acyl-[acyl-carrier-protein] synthetase  (n-C16:1) (rxn08017_c0), EC 6.2.1.20
   ATP + ACP + hexadecenoate => PPi + AMP + 2 H+ + Hexadecenoyl-ACP  (cytosol_0)
   Genes: ACZ81_RS08570

77. glycerol-3-phosphate acyltransferase (C16:1) (rxn08550_c0), EC 2.3.1.15
   2 H+ + Glycerol-3-phosphate + Hexadecenoyl-ACP => ACP + 1-hexadec-9-enoyl-sn-glycerol 3-phosphate  (cytosol_0)
   Genes: ACZ81_RS19590

78. 2-methylbutanoyl-CoA:[acyl-carrier-protein] transferase (rxn05358_c0), EC 2.3.1.0
   2-Methylbutyryl-CoA + ACP <=> CoA + H+ + 2-methylbutyryl-ACP  (cytosol_0)
   Genes: ACZ81_RS08560

79. 4-methyl-3-oxo-hexanoyl-ACP:malonyl-[acyl-carrier-protein] C-acyltransferase (decarboxylating) (rxn05359_c0), EC 2.3.1.0
   Malonyl-acyl-carrierprotein- + 2-methylbutyryl-ACP => CO2 + ACP + 4-methyl-3-oxo-hexanoyl-ACP  (cytosol_0)
   Genes: ACZ81_RS08555 or ACZ81_RS05115 or ACZ81_RS08575

80. 2-methylpropionyl-CoA:[acyl-carrier-protein] transferase (rxn05408_c0), EC 2.3.1.0
   Isobutyryl-CoA + ACP <=> CoA + H+ + isobutyryl-ACP  (cytosol_0)
   Genes: ACZ81_RS08560

81. 2-methylpropionyl-ACP:malonyl-[acyl-carrier-protein] C-acyltransferase (decarboxylating) (rxn05409_c0), EC 2.3.1.0
   Malonyl-acyl-carrierprotein- + isobutyryl-ACP => CO2 + ACP + 4-methyl-3-oxo-pentanoyl-ACP  (cytosol_0)
   Genes: ACZ81_RS08575 or ACZ81_RS05115 or ACZ81_RS08555

82. 14-methyl-hexa-decanoyl-ACP:[acyl-carrier-protein] transferase (rxn05452_c0), EC 2.3.1.0
   CoA + 2 H+ + 14-methyl-hexa-decanoyl-ACP <=> fa12coa + ACP  (cytosol_0)
   Genes: ACZ81_RS08560

83. anteisoheptadecanoyl-glycerol-3-phosphate O-acyltransferase (rxn10206_c0), EC 2.3.1.15
   Glycerol-3-phosphate + fa12coa => CoA + 1-anteisoheptadecanoyl-sn-glycerol 3-phosphate  (cytosol_0)
   Genes: ACZ81_RS19590

84. laurate acyl carrier protein ligase (rxn08020_c0), EC 6.2.1.20
   ATP + ddca + ACP => PPi + AMP + H+ + Dodecanoyl-ACP  (cytosol_0)
   Genes: ACZ81_RS08570

85. glycerol-3-phosphate acyltransferase (C12:0) (rxn08546_c0), EC 2.3.1.15
   Glycerol-3-phosphate + Dodecanoyl-ACP => ACP + 1-dodecanoyl-sn-glycerol 3-phosphate  (cytosol_0)
   Genes: ACZ81_RS19590 or ACZ81_RS08570

86. 12-methyl-tetra-decanoyl-ACP:[acyl-carrier-protein] transferase (rxn05451_c0), EC 2.3.1.0
   CoA + 2 H+ + 12-methyl-tetra-decanoyl-ACP <=> fa4coa + ACP  (cytosol_0)
   Genes: ACZ81_RS08560

87. 12-methyl-tridecanoyl-ACP:[acyl-carrier-protein] transferase (rxn05455_c0), EC 2.3.1.0
   CoA + 2 H+ + 12-methyl-tridecanoyl-ACP <=> fa1coa + ACP  (cytosol_0)
   Genes: ACZ81_RS08560

88. isotetradecanoyl-glycerol-3-phosphate O-acyltransferase (rxn10207_c0), EC 2.3.1.15
   Glycerol-3-phosphate + fa1coa => CoA + 1-isotetradecanoyl-sn-glycerol 3-phosphate  (cytosol_0)
   Genes: ACZ81_RS19590

89. 15-methyl-hexa-decanoyl-ACP:[acyl-carrier-protein] transferase (rxn05454_c0), EC 2.3.1.0
   CoA + 2 H+ + 15-methyl-hexa-decanoyl-ACP <=> fa11coa + ACP  (cytosol_0)
   Genes: ACZ81_RS08560

90. acyl-[acyl-carrier-protein] synthetase  (n-C14:1) (rxn08015_c0), EC 6.2.1.20
   ATP + ACP + tetradecenoate => PPi + AMP + 2 H+ + Tetradecenoyl-ACP  (cytosol_0)
   Genes: ACZ81_RS08570

91. glycerol-3-phosphate acyltransferase (C14:1) (rxn08548_c0), EC 2.3.1.15
   2 H+ + Glycerol-3-phosphate + Tetradecenoyl-ACP => ACP + 1-tetradec-7-enoyl-sn-glycerol 3-phosphate  (cytosol_0)
   Genes: ACZ81_RS19590 or ACZ81_RS08570

92. 3-methylbutanoyl-CoA:[acyl-carrier-protein] transferase (rxn05383_c0), EC 2.3.1.0
   Isovaleryl-CoA + ACP <=> CoA + H+ + isovaleryl-ACP  (cytosol_0)
   Genes: ACZ81_RS08560

93. 3-methylbutanoyl-ACP:malonyl-[acyl-carrier-protein] C-acyltransferase (decarboxylating) (rxn05384_c0), EC 2.3.1.0
   Malonyl-acyl-carrierprotein- + isovaleryl-ACP => CO2 + ACP + 5-methyl-3-oxo-hexanoyl-ACP  (cytosol_0)
   Genes: ACZ81_RS05115 or ACZ81_RS08575 or ACZ81_RS08555

94. Lysophospholipase L1 (2-acylglycerophosphotidate, n-C14:1) (periplasm) (rxn08798_c0), EC 3.1.1.5
   H2O + 1-tetradec-7-enoyl-sn-glycerol 3-phosphate => 2 H+ + Glycerol-3-phosphate + tetradecenoate  (cytosol_0)
   Genes: ACZ81_RS14850 or ACZ81_RS06225

95. Phosphatidylglycerol synthase (n-C16:0) (rxn09111_c0), EC 2.7.8.5
   Glycerol-3-phosphate + CDP-1,2-dihexadecanoylglycerol <=> CMP + Phosphatidylglycerophosphate dihexadecanoyl  (cytosol_0)
   Genes: ACZ81_RS10490

96. phosphatidylglycerol phosphate phosphatase (n-C16:0) (rxn09104_c0), EC 3.1.3.27
   H2O + Phosphatidylglycerophosphate dihexadecanoyl => Phosphate + H+ + Phosphatidylglycerol dihexadecanoyl  (cytosol_0)
   Genes: ACZ81_RS13010

97. apolipoprotein N-acyltransferase (phosphatidylglycerol, periplasm) (rxn08120_c0)
   applipoprotein + Phosphatidylglycerol dihexadecanoyl <=> H+ + Lipoprotein + 2-Acyl-sn-glycero-3-phosphoglycerol hexadecanoyl  (cytosol_0)
   Genes: ACZ81_RS07145

98. apolipoprotein N-acyltransferase (phosphatidylethanolamine, periplasm) (rxn08119_c0)
   applipoprotein + phosphatidylethanolamine dihexadecanoyl <=> H+ + Lipoprotein + 2-Acyl-sn-glycero-3-phosphoethanolamine (n-C16:0)  (cytosol_0)
   Genes: ACZ81_RS07145

99. Lysophospholipase L2 (2-acylglycerophosphoglycerol, n-C16:0) (rxn08848_c0), EC 3.1.1.5
   H2O + 2-Acyl-sn-glycero-3-phosphoglycerol hexadecanoyl <=> H+ + Palmitate + Glycerophosphoglycerol  (cytosol_0)
   Genes: ACZ81_RS06225 or ACZ81_RS14850

100. Lysophospholipase L2 (2-acylglycerophosphotidate, n-C16:0) (rxn08820_c0), EC 3.1.1.5
   H2O + 2-hexadecanoyl-sn-glycerol 3-phosphate <=> 2 H+ + Glycerol-3-phosphate + Palmitate  (cytosol_0)
   Genes: ACZ81_RS14850 or ACZ81_RS06225

101. Phosphatidylglycerol synthase (n-C18:1) (rxn09114_c0), EC 2.7.8.5
   Glycerol-3-phosphate + CDP-1,2-dioctadec-11-enoylglycerol <=> CMP + Phosphatidylglycerophosphate dioctadec-11-enoyl  (cytosol_0)
   Genes: ACZ81_RS10490

102. phosphatidylglycerol phosphate phosphatase (n-C18:1) (rxn09107_c0), EC 3.1.3.27
   H2O + Phosphatidylglycerophosphate dioctadec-11-enoyl => Phosphate + H+ + Phosphatidylglycerol dioctadec-11-enoyl  (cytosol_0)
   Genes: ACZ81_RS13010

103. Lysophospholipase L2 (2-acylglycerophosphotidate, n-C18:0) (rxn08822_c0), EC 3.1.1.5
   H2O + 2-octadecanoyl-sn-glycerol 3-phosphate <=> 2 H+ + Glycerol-3-phosphate + ocdca  (cytosol_0)
   Genes: ACZ81_RS14850 or ACZ81_RS06225

104. Lysophospholipase L1 (2-acylglycerophosphotidate, n-C18:0) (periplasm) (rxn08801_c0), EC 3.1.1.5
   H2O + 1-octadecanoyl-sn-glycerol 3-phosphate <=> H+ + Glycerol-3-phosphate + ocdca  (cytosol_0)
   Genes: ACZ81_RS14850 or ACZ81_RS06225

105. isohexadecanoyl-CDPdiacylglycerol:sn-glycerol-3-phosphate 3-phosphatidyltransferase (rxn10264_c0), EC 2.7.8.5
   Glycerol-3-phosphate + CDP-1,2-diisohexadecanoylglycerol <=> CMP + Diisohexadecanoylphosphatidylglycerophosphate  (cytosol_0)
   Genes: ACZ81_RS10490

106. isohexadecanoyl-Phosphatidylglycerophosphate phosphohydrolase (rxn10270_c0), EC 3.1.3.27
   H2O + Diisohexadecanoylphosphatidylglycerophosphate => Phosphate + H+ + Diisohexadecanoylphosphatidylglycerol  (cytosol_0)
   Genes: ACZ81_RS13010

107. Lysophospholipase L2 (2-acylglycerophosphotidate, n-C16:1) (rxn08821_c0), EC 3.1.1.5
   H2O + 2-hexadec-9-enoyl-sn-glycerol 3-phosphate <=> 2 H+ + Glycerol-3-phosphate + hexadecenoate  (cytosol_0)
   Genes: ACZ81_RS14850 or ACZ81_RS06225

108. Phosphatidylglycerol synthase (n-C18:0) (rxn09113_c0), EC 2.7.8.5
   Glycerol-3-phosphate + CDP-1,2-dioctadecanoylglycerol <=> CMP + Phosphatidylglycerophosphate dioctadecanoyl  (cytosol_0)
   Genes: ACZ81_RS10490

109. phosphatidylglycerol phosphate phosphatase (n-C18:0) (rxn09106_c0), EC 3.1.3.27
   H2O + Phosphatidylglycerophosphate dioctadecanoyl => Phosphate + H+ + Phosphatidylglycerol dioctadecanoyl  (cytosol_0)
   Genes: ACZ81_RS13010

110. stearoyl-cardiolipin synthase (rxn10336_c0)
   2 Phosphatidylglycerol dioctadecanoyl => Glycerol + Stearoylcardiolipin (B. subtilis)  (cytosol_0)
   Genes: unknown gene

111. glycerol-3-phosphate acyltransferase (C14:0) (rxn08547_c0), EC 2.3.1.15
   Glycerol-3-phosphate + Myristoyl-ACP => ACP + 1-tetradecanoyl-sn-glycerol 3-phosphate  (cytosol_0)
   Genes: ACZ81_RS19590

112. Lysophospholipase L1 (2-acylglycerophosphotidate, n-C14:0) (periplasm) (rxn08797_c0), EC 3.1.1.5
   H2O + 1-tetradecanoyl-sn-glycerol 3-phosphate <=> H+ + Glycerol-3-phosphate + Myristic acid  (cytosol_0)
   Genes: ACZ81_RS14850 or ACZ81_RS06225

113. myristoyl-glycerol-3-phosphate O-acyltransferase (rxn10203_c0), EC 2.3.1.15
   Glycerol-3-phosphate + Myristoyl-CoA => CoA + 1-tetradecanoyl-sn-glycerol 3-phosphate  (cytosol_0)
   Genes: ACZ81_RS19590

114. glycerol-3-phosphate acyltransferase (C18:1) (rxn08552_c0), EC 2.3.1.15
   2 H+ + Glycerol-3-phosphate + Octadecenoyl-ACP => ACP + 1-octadec-11-enoyl-sn-glycerol 3-phosphate  (cytosol_0)
   Genes: ACZ81_RS19590

115. Phosphatidylglycerol synthase (n-C14:1) (rxn09110_c0), EC 2.7.8.5
   Glycerol-3-phosphate + CDP-1,2-ditetradec-7-enoylglycerol <=> CMP + Phosphatidylglycerophosphate ditetradec-7-enoyl  (cytosol_0)
   Genes: ACZ81_RS10490

116. phosphatidylglycerol phosphate phosphatase (n-C14:1) (rxn09103_c0), EC 3.1.3.27
   H2O + Phosphatidylglycerophosphate ditetradec-7-enoyl => Phosphate + H+ + Phosphatidylglycerol ditetradec-7-enoyl  (cytosol_0)
   Genes: ACZ81_RS13010

117. Lysophospholipase L2 (2-acylglycerophosphotidate, n-C14:0) (rxn08818_c0), EC 3.1.1.5
   H2O + 2-tetradecanoyl-sn-glycerol 3-phosphate <=> 2 H+ + Glycerol-3-phosphate + Myristic acid  (cytosol_0)
   Genes: ACZ81_RS06225 or ACZ81_RS14850

118. Glycerophosphodiester phosphodiesterase (Glycerophosphoserine) (rxn08668_c0), EC 3.1.4.46
   H2O + Glycerophosphoserine <=> L-Serine + H+ + Glycerol-3-phosphate  (cytosol_0)
   Genes: ACZ81_RS02170

119. isohexadecanoyl-CDPdiacylglycerol-serine O-phosphatidyltransferase (rxn10231_c0), EC 2.7.8.8
   L-Serine + CDP-1,2-diisohexadecanoylglycerol => CMP + 2 H+ + Diisohexadecanoylphosphatidylserine  (cytosol_0)
   Genes: ACZ81_RS12875

120. isohexadecanoyl-phosphatidylserine decarboxylase (rxn10237_c0), EC 4.1.1.65
   2 H+ + Diisohexadecanoylphosphatidylserine => CO2 + Diisohexadecanoylphosphatidylethanolamine  (cytosol_0)
   Genes: ACZ81_RS02180